One subsystem of AGORA 1.03 Bacillus mojavensis RO-H-1 = KCTC3706, a genome-scale metabolic model of Bacillus mojavensis RO-H-1 = KCTC3706: 45 reactions and 37 genes.

1. dihydroxy-acid dehydratase (2,3-dihydroxy-3-methylbutanoate), EC 4.2.1.9
   (R)-2,3-Dihydroxy-3-methylbutanoate → 3-methyl-2-oxobutanoate + Water  (cytosol)
   Genes: 1051501.3.peg.3535

2. Branched-chain alpha-keto acid dehydrogenase, E1 component, beta subunit (EC 1.2.4.4)
   3-methyl-2-oxobutanoate + proton + Thiamine diphosphate → 2-Methyl-1-hydroxypropyl-TPP + carbon dioxide  (cytosol)
   Genes: g.206745.CDS.3550 and g.206745.CDS.3586

3. LPAMMPT
   2-Methyl-1-hydroxypropyl-TPP + lipoamide ⇌ S-(2-Methylpropanoyl)-dihydrolipoamide + Thiamine diphosphate  (cytosol)
   Genes: g.206745.CDS.3550 and g.206745.CDS.3586

4. 2-methylpropanoyl-coa[c]:enzyme N6-(dihydrolipoyl)lysine
   dihydrolipoamide + isobutyryl-CoA(4-) ⇌ S-(2-Methylpropanoyl)-dihydrolipoamide + Coenzyme A  (cytosol)
   Genes: g.206745.CDS.3669

5. 3 methyl 2 oxopentanoate decarboxylase
   3-methyl-2-oxopentanoate + proton + Thiamine diphosphate → 2-Methyl-1-hydroxybutyl-TPP + carbon dioxide  (cytosol)
   Genes: g.206745.CDS.3586 and g.206745.CDS.3550

6. LPAMMBT2
   2-Methyl-1-hydroxybutyl-TPP + lipoamide ⇌ S-(2-Methylbutanoyl)-dihydrolipoamide + Thiamine diphosphate  (cytosol)
   Genes: g.206745.CDS.3550 and g.206745.CDS.3586

7. (S)-2-methylbutanoyl-CoA:enzyme N6-(dihydrolipoyl)lysine S-(2-methylbutanoyl)transferase
   2-methylbutanoyl-CoA(4-) + dihydrolipoamide ⇌ S-(2-Methylbutanoyl)-dihydrolipoamide + Coenzyme A  (cytosol)
   Genes: g.206745.CDS.3669

8. 3-methylbutanoyl-CoA:enzyme N6-(dihydrolipoyl)lysine
   dihydrolipoamide + Isovaleryl-CoA ⇌ S-(2-Methylbutanoyl)-dihydrolipoamide + Coenzyme A  (cytosol)
   Genes: g.206745.CDS.3669

9. 4-methyl-2-oxopentanoate decarboxylase
   4-methyl-2-oxopentanoate + proton + Thiamine diphosphate → 3-Methyl-1-hydroxybutyl-TPP + carbon dioxide  (cytosol)
   Genes: g.206745.CDS.3550 and g.206745.CDS.3586

10. LPAMMBT
   3-Methyl-1-hydroxybutyl-TPP + lipoamide ⇌ S-(3-Methylbutanoyl)-dihydrolipoamide + Thiamine diphosphate  (cytosol)
   Genes: g.206745.CDS.3550 and g.206745.CDS.3586

11. (S)-2-Aceto-2-hydroxybutanoate pyruvate-lyase (carboxylating)
   2-Oxobutanoate + Hydroxy ethyl Thiamin diphosphate ⇌ (S)-2-Aceto-2-hydroxybutanoate + Thiamine diphosphate  (cytosol)
   Genes: 1051501.3.peg.4164 or 1051501.3.peg.4165 or 1051501.3.peg.680

12. (S)-2-Aceto-2-hydroxybutanoate isomerase
   (S)-2-Aceto-2-hydroxybutanoate ⇌ (R)-3-Hydroxy-3-methyl-2-oxopentanoate  (cytosol)
   Genes: g.206745.CDS.3587 or g.206745.CDS.3587

13. (R)-2,3-Dihydroxy-3-methylpentanoate:NADP+ oxidoreductase
   (R)-2,3-Dihydroxy-3-methylpentanoate + Nicotinamide adenine dinucleotide phosphate ⇌ (R)-3-Hydroxy-3-methyl-2-oxopentanoate + proton + Nicotinamide adenine dinucleotide phosphate - reduced  (cytosol)
   Genes: g.206745.CDS.3587 or g.206745.CDS.3587

14. ketol-acid reductoisomerase (2-Acetolactate), EC 1.1.1.86
   (S)-2-Aceto-2-hydroxybutanoate + proton + Nicotinamide adenine dinucleotide phosphate - reduced ⇌ (R)-2,3-Dihydroxy-3-methylpentanoate + Nicotinamide adenine dinucleotide phosphate  (cytosol)
   Genes: 1051501.3.peg.4163

15. Dihydroxy-acid dehydratase (2,3-dihydroxy-3-methylpentanoate), EC 4.2.1.9
   (R)-2,3-Dihydroxy-3-methylpentanoate → 3-methyl-2-oxopentanoate + Water  (cytosol)
   Genes: 1051501.3.peg.3535

16. Isoleucine Transaminase, EC 2.6.1.42
   2-Oxoglutarate + L-isoleucine ⇌ 3-methyl-2-oxopentanoate + L-glutamate(1-)  (cytosol)
   Genes: 1051501.3.peg.1514 or 1051501.3.peg.980

17. ile-L[c]:nad[c]+ oxidoreductase(deaminating)
   Water + L-isoleucine + Nicotinamide adenine dinucleotide ⇌ 3-methyl-2-oxopentanoate + proton + Nicotinamide adenine dinucleotide - reduced + Ammonium  (cytosol)
   Genes: 1051501.3.peg.3785

18. 2-oxoisovalerate dehydrogenase (acylating; 3-methyl-2-oxopentanoate), EC 1.2.1, 1.2.1.25
   3-methyl-2-oxopentanoate + Coenzyme A + Nicotinamide adenine dinucleotide → 2-methylbutanoyl-CoA(4-) + carbon dioxide + Nicotinamide adenine dinucleotide - reduced  (cytosol)

19. (S)-2-methylbutanoyl-CoA:oxygen 2,3-oxidoreductase, EC 1.3.99.2
   2 2-methylbutanoyl-CoA(4-) + O2 → 2 2-methylcrotonoyl-CoA(4-) + 2 Water  (cytosol)
   Genes: g.206745.CDS.385 or g.206745.CDS.2300 or g.206745.CDS.3511 or g.206745.CDS.3755

20. Leucine Transaminase, EC 2.6.1.42, 2.6.1.6, 2.6.1.67
   2-Oxoglutarate + L-leucine ⇌ 4-methyl-2-oxopentanoate + L-glutamate(1-)  (cytosol)
   Genes: 1051501.3.peg.980 or 1051501.3.peg.1514

21. L-leucine:NAD+ oxidoreductase(deaminating), EC 1.4.1.9
   Water + L-leucine + Nicotinamide adenine dinucleotide ⇌ 4-methyl-2-oxopentanoate + proton + Nicotinamide adenine dinucleotide - reduced + Ammonium  (cytosol)
   Genes: 1051501.3.peg.3785

22. 2-oxoisovalerate dehydrogenase (acylating; 4-methyl-2-oxopentaoate), EC 1.2.1, 1.2.1.25
   4-methyl-2-oxopentanoate + Coenzyme A + Nicotinamide adenine dinucleotide ⇌ carbon dioxide + Isovaleryl-CoA + Nicotinamide adenine dinucleotide - reduced  (cytosol)

23. 3-Methylbutanoyl-CoA:(acceptor) 2,3-oxidoreductase
   Flavin adenine dinucleotide oxidized + Isovaleryl-CoA ⇌ 3-methylbut-2-enoyl-CoA(4-) + Flavin adenine dinucleotide reduced  (cytosol)
   Genes: g.206745.CDS.3451

24. Methylcrotonyl-CoA carboxylase
   3-methylbut-2-enoyl-CoA(4-) + ATP + Bicarbonate ⇌ trans-3-methylglutaconyl-CoA(5-) + ADP + proton + hydrogenphosphate  (cytosol)
   Genes: g.206745.CDS.3986 and g.206745.CDS.3585

25. (S)-3-Hydroxy-3-methylglutaryl-CoA hydro-lyase
   Hydroxymethylglutaryl-CoA ⇌ trans-3-methylglutaconyl-CoA(5-) + Water  (cytosol)
   Genes: g.206745.CDS.3051 or g.206745.CDS.3051

26. Valine Transaminase, EC 2.6.1.42, 2.6.1.6
   2-Oxoglutarate + L-valine ⇌ 3-methyl-2-oxobutanoate + L-glutamate(1-)  (cytosol)
   Genes: 1051501.3.peg.1514 or 1051501.3.peg.980

27. 3-methyl-2-oxobutanoate synthase
   3-Carboxy-3-hydroxy-4-methylpentanoate + Coenzyme A + proton ⇌ 3-methyl-2-oxobutanoate + Acetyl-CoA + Water  (cytosol)
   Genes: 1051501.3.peg.4162

28. Valine dehydrogenase (NAD+)
   Water + Nicotinamide adenine dinucleotide + L-valine ⇌ 3-methyl-2-oxobutanoate + proton + Nicotinamide adenine dinucleotide - reduced + Ammonium  (cytosol)
   Genes: g.206745.CDS.3721

29. 2-oxoisovalerate dehydrogenase (acylating; 3-methyl-2-oxobutanoate), EC 1.2.1.25
   3-methyl-2-oxobutanoate + Coenzyme A + Nicotinamide adenine dinucleotide → carbon dioxide + isobutyryl-CoA(4-) + Nicotinamide adenine dinucleotide - reduced  (cytosol)

30. acyl-CoA dehydrogenase (Isobutiryl-CoA), EC 1.3.99.2
   2 isobutyryl-CoA(4-) + O2 → 2 2-Methylprop-2-enoyl-CoA + 2 Water  (cytosol)
   Genes: g.206745.CDS.3755 or g.206745.CDS.3511 or g.206745.CDS.385 or g.206745.CDS.2300

31. pyruvatethiamin diphosphate acetaldehydetransferase
   proton + pyruvate + Thiamine diphosphate → carbon dioxide + Hydroxy ethyl Thiamin diphosphate  (cytosol)
   Genes: 1051501.3.peg.4164 or 1051501.3.peg.4165 or 1051501.3.peg.680

32. 2-Acetolactate pyruvate-lyase (carboxylating), EC 2.2.1.6
   (S)-2-Acetolactate + Thiamine diphosphate ⇌ Hydroxy ethyl Thiamin diphosphate + pyruvate  (cytosol)
   Genes: 1051501.3.peg.4164 or 1051501.3.peg.4165 or 1051501.3.peg.680

33. Lipoamide synthase
   S-Acetyldihydrolipoamide + Thiamine diphosphate → Hydroxy ethyl Thiamin diphosphate + lipoamide  (cytosol)
   Genes: g.206745.CDS.1613 and g.206745.CDS.1927

34. 3 hydroxyisobutyrate dehydrogenase
   3-hydroxy-2-methylpropanoate + Nicotinamide adenine dinucleotide → 2-methyl-3-oxopropanoate + proton + Nicotinamide adenine dinucleotide - reduced  (cytosol)
   Genes: g.206745.CDS.568

35. methylmalonate-semialdehyde dehydrogenase, EC 1.2.1.27
   2-methyl-3-oxopropanoate + Coenzyme A + Nicotinamide adenine dinucleotide → carbon dioxide + Nicotinamide adenine dinucleotide - reduced + Propanoyl-CoA  (cytosol)
   Genes: g.206745.CDS.2994

36. 3-isopropylmalate dehydrogenase (EC 1.1.1.85)
   3-Carboxy-2-hydroxy-4-methylpentanoate + Nicotinamide adenine dinucleotide ⇌ 3-Carboxy-4-methyl-2-oxopentanoate + proton + Nicotinamide adenine dinucleotide - reduced  (cytosol)
   Genes: 1051501.3.peg.4161

37. 2-Oxo-4-methyl-3-carboxypentanoate decarboxylation, EC 1.1.1.85
   3-Carboxy-4-methyl-2-oxopentanoate + proton → 4-methyl-2-oxopentanoate + carbon dioxide  (cytosol)
   Genes: g.206745.CDS.3133

38. 3-isopropylmalate dehydratase, EC 4.2.1.33
   3-Carboxy-2-hydroxy-4-methylpentanoate ⇌ 2-Isopropylmaleate + Water  (cytosol)
   Genes: 1051501.3.peg.4159 or 1051501.3.peg.4160

39. 2-isopropylmalate hydratase, EC 4.2.1.33
   2-Isopropylmaleate + Water ⇌ 3-Carboxy-3-hydroxy-4-methylpentanoate  (cytosol)
   Genes: g.206745.CDS.3665 or g.206745.CDS.3018 or (g.206745.CDS.3018 and g.206745.CDS.3665)

40. ketol-acid reductoisomerase (2,3-dihydroxy-3-methylbutanoate), EC 1.1.1.383, 1.1.1.86
   (R)-2,3-Dihydroxy-3-methylbutanoate + Nicotinamide adenine dinucleotide phosphate ⇌ (S)-2-Acetolactate + proton + Nicotinamide adenine dinucleotide phosphate - reduced  (cytosol)
   Genes: 1051501.3.peg.4163

41. (S)-2-Acetolactate isomerase
   (S)-2-Acetolactate ⇌ 2-Oxo-3-hydroxyisovalerate  (cytosol)
   Genes: g.206745.CDS.3587

42. ketol-acid reductoisomerase (2,3-dihydroxy-3-methylbutanoate)
   (R)-2,3-Dihydroxy-3-methylbutanoate + Nicotinamide adenine dinucleotide phosphate ⇌ 2-Oxo-3-hydroxyisovalerate + proton + Nicotinamide adenine dinucleotide phosphate - reduced  (cytosol)
   Genes: 1051501.3.peg.4163

43. 2-Methylacetyl-CoA thiolase, EC 2.3.1.16, 2.3.1.9
   2-methylacetoacetyl-CoA(4-) + Coenzyme A → Acetyl-CoA + Propanoyl-CoA  (cytosol)
   Genes: g.206745.CDS.3301 or (g.206745.CDS.1571 or g.206745.CDS.515)

44. methylmalonate-semialdehyde dehydrogenase (malonic semialdehyde), EC 1.2.1, 1.2.1.18, 1.2.1.27
   Coenzyme A + 3-oxopropanoate + Nicotinamide adenine dinucleotide → Acetyl-CoA + carbon dioxide + Nicotinamide adenine dinucleotide - reduced  (cytosol)
   Genes: g.206745.CDS.2994

45. 3-oxoacid CoA-transferase (Succinyl-CoA: acetoacetate), EC 2.8.3.5
   acetoacetate + Succinyl-CoA → Acetoacetyl-CoA + Succinate  (cytosol)
   Genes: (unknown gene and g.206745.CDS.2496) or g.206745.CDS.2889

Subsystem: Valine, leucine, and isoleucine metabolism